Pathway: Carbapenem biosynthesis - Burkholderia thailandensis 2003015869
KEGG pathway btha00332
Organism: Burkholderia thailandensis 2003015869 (Prokaryotes > Bacteria > Betaproteobacteria > Burkholderia)
Genes are placed on KEGG's reference pathway by orthology. The organism may not use every step.
Class: Metabolism > Biosynthesis of other secondary metabolites

Carbapenems are broad-spectrum beta-lactam antibiotics, which are often considered as the antibiotics of last resort. A naturally occurring carbapenem, thienamycin, was first discovered in Streptomyces cattleya. This diagram shows how a simple carbapenem, carbapenem-3-carboxylate, is synthesized from malonyl-CoA and pyrroline-5-carboxylate. For structurally complex carbapenems, such as thienamycin, olivanic acid, epi-thienamycin and carbapenems of the OA-6129 group, uncertainty remains about the mechanism and timing for the inversion of the C-5 carbapenam bridgehead, the desaturation of the C-2/C-3 bond and the attachment of the C-2 and C-6 side chains.

Reactions:
L-Glutamate => L-Glutamyl 5-phosphate. ATP + L-Glutamate <=> ADP + L-Glutamyl 5-phosphate (R00239, EC 2.7.2.11). Catalysed by glutamate 5-kinase: DR62_720.
L-Glutamyl 5-phosphate => L-Glutamate 5-semialdehyde. L-Glutamate 5-semialdehyde + Orthophosphate + NADP+ <=> L-Glutamyl 5-phosphate + NADPH + H+ (R03313, EC 1.2.1.41). Catalysed by glutamate-5-semialdehyde dehydrogenase: DR62_651.
